A KEGG organism pathway
Organism: Verminephrobacter eiseniae (Prokaryotes > Bacteria > Betaproteobacteria > Verminephrobacter) (part 4 of 9)
Genes are placed on KEGG's reference pathway by orthology. The organism may not use every step.

[Reaction sequence 49]
(1) Phthalate <=> cis-4,5-Dihydroxycyclohexa-1(6),2-diene-1,2-dicarboxylate. Phthalate + Oxygen + NADH + H+ <=> cis-4,5-Dihydroxycyclohexa-1(6),2-diene-1,2-dicarboxylate + NAD+ (R03630, EC 1.14.12.7). Catalysed by phthalate 4,5-dioxygenase: Veis_2928; phthalate 4,5-dioxygenase reductase component: Veis_2925.
(2) cis-4,5-Dihydroxycyclohexa-1(6),2-diene-1,2-dicarboxylate <=> 4,5-Dihydroxyphthalate. cis-4,5-Dihydroxycyclohexa-1(6),2-diene-1,2-dicarboxylate + NAD+ <=> 4,5-Dihydroxyphthalate + NADH + H+ (R05275, EC 1.3.1.64). Catalysed by phthalate 4,5-cis-dihydrodiol dehydrogenase: Veis_2924.
(3) 4,5-Dihydroxyphthalate <=> 3,4-Dihydroxybenzoate. 4,5-Dihydroxyphthalate <=> 3,4-Dihydroxybenzoate + CO2 (R01635, EC 4.1.1.55). Catalysed by 4,5-dihydroxyphthalate decarboxylase: Veis_2927.

[Reaction sequence 50]
(1) Phosphatidylethanolamine <=> Phosphatidyl-N-methylethanolamine. S-Adenosyl-L-methionine + Phosphatidylethanolamine <=> S-Adenosyl-L-homocysteine + Phosphatidyl-N-methylethanolamine (R02056, EC 2.1.1.17). Catalysed by phosphatidylethanolamine/phosphatidyl-N-methylethanolamine N-methyltransferase: Veis_1193.
(2) Phosphatidyl-N-methylethanolamine <=> Phosphatidyl-N-dimethylethanolamine. S-Adenosyl-L-methionine + Phosphatidyl-N-methylethanolamine <=> S-Adenosyl-L-homocysteine + Phosphatidyl-N-dimethylethanolamine (R03424, EC 2.1.1.71). Catalysed by phosphatidylethanolamine/phosphatidyl-N-methylethanolamine N-methyltransferase: Veis_1193.
(3) Phosphatidyl-N-dimethylethanolamine <=> Phosphatidylcholine. S-Adenosyl-L-methionine + Phosphatidyl-N-dimethylethanolamine <=> S-Adenosyl-L-homocysteine + Phosphatidylcholine (R01320, EC 2.1.1.71). Catalysed by phosphatidylethanolamine/phosphatidyl-N-methylethanolamine N-methyltransferase: Veis_1193.

[Reaction sequence 51]
(1) Phosphatidate <=> CDP-diacylglycerol. CTP + Phosphatidate <=> Diphosphate + CDP-diacylglycerol (R01799, EC 2.7.7.41). Catalysed by phosphatidate cytidylyltransferase: Veis_1443.
(2) CDP-diacylglycerol <=> Phosphatidylserine. CDP-diacylglycerol + L-Serine <=> CMP + Phosphatidylserine (R01800, EC 2.7.8.8). Catalysed by CDP-diacylglycerol---serine O-phosphatidyltransferase: Veis_1753, Veis_3111.
(3) Phosphatidylserine <=> Phosphatidylethanolamine. Phosphatidylserine <=> Phosphatidylethanolamine + CO2 (R02055, EC 4.1.1.65). Catalysed by phosphatidylserine decarboxylase: Veis_1650.

[Reaction sequence 52]
(1) Carbamoyl phosphate + L-Ornithine <=> L-Citrulline. Carbamoyl phosphate + L-Ornithine <=> Orthophosphate + L-Citrulline (R01398, EC 2.1.3.3). Catalysed by ornithine carbamoyltransferase: Veis_1902.
(2) L-Citrulline + L-Aspartate <=> N-(L-Arginino)succinate. ATP + L-Citrulline + L-Aspartate <=> AMP + Diphosphate + N-(L-Arginino)succinate (R01954, EC 6.3.4.5). Catalysed by argininosuccinate synthase: Veis_3461.
(3) N-(L-Arginino)succinate <=> L-Arginine + Fumarate. N-(L-Arginino)succinate <=> Fumarate + L-Arginine (R01086, EC 4.3.2.1). Catalysed by argininosuccinate lyase: Veis_1354, Veis_1985.

[Reaction sequence 53]
(1) L-Serine <=> O-Acetyl-L-serine. L-Serine + Acetyl-CoA <=> O-Acetyl-L-serine + CoA (R00586, EC 2.3.1.30). Catalysed by serine O-acetyltransferase: Veis_4258, Veis_4712.
(2) O-Acetyl-L-serine + Hydrogen sulfide <=> L-Cysteine. O-Acetyl-L-serine + Hydrogen sulfide <=> L-Cysteine + Acetate (R00897, EC 2.5.1.47). Catalysed by cysteine synthase: Veis_3266.

[Reaction sequence 54]
(1) L-Glutamate <=> gamma-L-Glutamyl-L-cysteine. ATP + L-Glutamate + L-Cysteine <=> ADP + Orthophosphate + gamma-L-Glutamyl-L-cysteine (R00894, EC 6.3.2.2). Catalysed by glutamate---cysteine ligase: Veis_0551, Veis_1252; glutamate---cysteine ligase / carboxylate-amine ligase: Veis_0584.
(2) gamma-L-Glutamyl-L-cysteine <=> Glutathione. ATP + gamma-L-Glutamyl-L-cysteine + Glycine <=> ADP + Orthophosphate + Glutathione (R00497, EC 6.3.2.3). Catalysed by glutathione synthase: Veis_0926.

[Reaction sequence 55]
(1) Benzene <=> Phenol. Benzene + Oxygen + NADH + H+ <=> Phenol + NAD+ + H2O (R10042, EC 1.14.13.244). Catalysed by phenol/toluene 2-monooxygenase (NADH) P3/A3: Veis_2793; phenol/toluene 2-monooxygenase (NADH) P1/A1: Veis_2795; phenol/toluene 2-monooxygenase (NADH) P2/A2: Veis_2794; phenol/toluene 2-monooxygenase (NADH) P4/A4: Veis_2792; phenol/toluene 2-monooxygenase (NADH) P5/A5: Veis_2791; phenol/toluene 2-monooxygenase (NADH) P0/A0: Veis_2796.
(2) Phenol <=> Catechol. Phenol + Oxygen + NADH + H+ <=> Catechol + NAD+ + H2O (R10043, EC 1.14.13.244). Catalysed by phenol/toluene 2-monooxygenase (NADH) P3/A3: Veis_2793; phenol/toluene 2-monooxygenase (NADH) P1/A1: Veis_2795; phenol/toluene 2-monooxygenase (NADH) P2/A2: Veis_2794; phenol/toluene 2-monooxygenase (NADH) P4/A4: Veis_2792; phenol/toluene 2-monooxygenase (NADH) P5/A5: Veis_2791; phenol/toluene 2-monooxygenase (NADH) P0/A0: Veis_2796.

[Reaction sequence 56]
(1) L-Proline <=> (S)-1-Pyrroline-5-carboxylate. L-Proline + Quinone <=> (S)-1-Pyrroline-5-carboxylate + Hydroquinone (R01253, EC 1.5.5.2). Catalysed by RHH-type transcriptional regulator, proline utilization regulon repressor / proline dehydrogenase / delta 1-pyrroline-5-carboxylate dehydrogenase: Veis_4442.
(2) (S)-1-Pyrroline-5-carboxylate <=> L-Glutamate 5-semialdehyde. L-Glutamate 5-semialdehyde <=> (S)-1-Pyrroline-5-carboxylate + H2O (R03314). Non-enzymatic.
(3) L-Glutamate 5-semialdehyde <=> L-Glutamate. L-Glutamate 5-semialdehyde + NADP+ + H2O <=> L-Glutamate + NADPH + H+ (R13148, EC 1.2.1.88). Catalysed by 1-pyrroline-5-carboxylate dehydrogenase: Veis_4685; RHH-type transcriptional regulator, proline utilization regulon repressor / proline dehydrogenase / delta 1-pyrroline-5-carboxylate dehydrogenase: Veis_4442.

[Reaction sequence 57 (genes listed for only part of it)]
(1) CO2 + D-Ribulose 1,5-bisphosphate <=> 3-Phospho-D-glycerate. Reaction R00024. No gene is listed for this step.
(2) 3-Phospho-D-glycerate <=> 3-Phospho-D-glyceroyl phosphate. Reaction R01512 (Veis_4078), as in step 3 of reaction sequence 22.
(3) 3-Phospho-D-glyceroyl phosphate <=> D-Glyceraldehyde 3-phosphate. Reaction R01061 (Veis_0191), as in step 2 of reaction sequence 22.
(4) D-Glyceraldehyde 3-phosphate <=> Glycerone phosphate. Reaction R01015 (Veis_2815), as in step 1 of reaction sequence 22.
(5) D-Glyceraldehyde 3-phosphate + Glycerone phosphate <=> D-Fructose 1,6-bisphosphate. D-Fructose 1,6-bisphosphate <=> Glycerone phosphate + D-Glyceraldehyde 3-phosphate (R01068, EC 4.1.2.13). Catalysed by fructose-bisphosphate aldolase, class II: Veis_4747.
(6) D-Fructose 1,6-bisphosphate <=> D-Fructose 6-phosphate. D-Fructose 1,6-bisphosphate + H2O <=> D-Fructose 6-phosphate + Orthophosphate (R00762, EC 3.1.3.11). Catalysed by fructose-1,6-bisphosphatase I: Veis_1149.
(7) D-Fructose 6-phosphate + D-Glyceraldehyde 3-phosphate <=> D-Erythrose 4-phosphate + D-Xylulose 5-phosphate. Reaction R01067 (Veis_0192, Veis_0900, Veis_0901), as in step 1 of reaction sequence 29.
(8) D-Erythrose 4-phosphate + Glycerone phosphate <=> Sedoheptulose 1,7-bisphosphate. Sedoheptulose 1,7-bisphosphate <=> Glycerone phosphate + D-Erythrose 4-phosphate (R01829, EC 4.1.2.13). Catalysed by fructose-bisphosphate aldolase, class II: Veis_4747.
(9) From the product of step 7: D-Erythrose 4-phosphate + D-Fructose 6-phosphate <=> Sedoheptulose 7-phosphate + D-Glyceraldehyde 3-phosphate. Reaction R08575 (Veis_1779), as in step 2 of reaction sequence 29.
(10) From the product of step 8: Sedoheptulose 1,7-bisphosphate <=> Sedoheptulose 7-phosphate. Reaction R01845. No gene is listed for this step.
(11) Sedoheptulose 7-phosphate + D-Glyceraldehyde 3-phosphate <=> D-Ribose 5-phosphate + D-Xylulose 5-phosphate. Reaction R01641 (Veis_0192, Veis_0900, Veis_0901), as in step 3 of reaction sequence 29.
(12) D-Ribose 5-phosphate <=> D-Ribulose 5-phosphate. Reaction R01056 (Veis_1934, Veis_2042), as in step 5 of reaction sequence 29.
(13) From the product of step 11: D-Xylulose 5-phosphate <=> D-Ribulose 5-phosphate. Reaction R01529 (Veis_0587), as in step 4 of reaction sequence 29.
(14) D-Ribulose 5-phosphate <=> D-Ribulose 1,5-bisphosphate. Reaction R01523. No gene is listed for this step.

[Reaction sequence 58 (genes listed for only part of it)]
(1) UDP-N-acetyl-alpha-D-glucosamine <=> UDP-3-O-(3-hydroxytetradecanoyl)-N-acetylglucosamine. (3R)-3-Hydroxytetradecanoyl-[acyl-carrier protein] + UDP-N-acetyl-alpha-D-glucosamine <=> Acyl-carrier protein + UDP-3-O-(3-hydroxytetradecanoyl)-N-acetylglucosamine (R04567, EC 2.3.1.129). Catalysed by UDP-N-acetylglucosamine acyltransferase: Veis_1450.
(2) UDP-3-O-(3-hydroxytetradecanoyl)-N-acetylglucosamine <=> UDP-3-O-(3-hydroxytetradecanoyl)-D-glucosamine. UDP-3-O-(3-hydroxytetradecanoyl)-N-acetylglucosamine + H2O <=> UDP-3-O-(3-hydroxytetradecanoyl)-D-glucosamine + Acetate (R04587, EC 3.5.1.108). Catalysed by UDP-3-O-[3-hydroxymyristoyl] N-acetylglucosamine deacetylase: Veis_1529.
(3) UDP-3-O-(3-hydroxytetradecanoyl)-D-glucosamine <=> UDP-2,3-bis(3-hydroxytetradecanoyl)glucosamine. UDP-3-O-(3-hydroxytetradecanoyl)-D-glucosamine + (3R)-3-Hydroxytetradecanoyl-[acyl-carrier protein] <=> UDP-2,3-bis(3-hydroxytetradecanoyl)glucosamine + Acyl-carrier protein (R04550, EC 2.3.1.191). Catalysed by UDP-3-O-[3-hydroxymyristoyl] glucosamine N-acyltransferase: Veis_1448.
(4) UDP-2,3-bis(3-hydroxytetradecanoyl)glucosamine <=> Lipid X. UDP-2,3-bis(3-hydroxytetradecanoyl)glucosamine + H2O <=> UMP + Lipid X (R04549, EC 3.6.1.54). Catalysed by UDP-2,3-diacylglucosamine hydrolase: Veis_4228.
(5) UDP-2,3-bis(3-hydroxytetradecanoyl)glucosamine + Lipid X <=> Lipid A disaccharide. UDP-2,3-bis(3-hydroxytetradecanoyl)glucosamine + Lipid X <=> UDP + Lipid A disaccharide (R04606, EC 2.4.1.182). Catalysed by lipid-A-disaccharide synthase: Veis_1451.
(6) Lipid A disaccharide <=> 2,3,2'3'-Tetrakis(3-hydroxytetradecanoyl)-D-glucosaminyl-1,6-beta-D-glucosamine 1,4'-bisphosphate. ATP + Lipid A disaccharide <=> ADP + 2,3,2'3'-Tetrakis(3-hydroxytetradecanoyl)-D-glucosaminyl-1,6-beta-D-glucosamine 1,4'-bisphosphate (R04657, EC 2.7.1.130). Catalysed by tetraacyldisaccharide 4'-kinase: Veis_4893.
(7) 2,3,2'3'-Tetrakis(3-hydroxytetradecanoyl)-D-glucosaminyl-1,6-beta-D-glucosamine 1,4'-bisphosphate <=> 3-Deoxy-D-manno-octulosonyl-lipid IV(A). 2,3,2'3'-Tetrakis(3-hydroxytetradecanoyl)-D-glucosaminyl-1,6-beta-D-glucosamine 1,4'-bisphosphate + CMP-3-deoxy-D-manno-octulosonate <=> 3-Deoxy-D-manno-octulosonyl-lipid IV(A) + CMP (R04658, EC 2.4.99.12). Catalysed by 3-deoxy-D-manno-octulosonic-acid transferase: Veis_2558.
(8) 3-Deoxy-D-manno-octulosonyl-lipid IV(A) <=> KDO2-lipid IVA. 3-Deoxy-D-manno-octulosonyl-lipid IV(A) + CMP-3-deoxy-D-manno-octulosonate <=> KDO2-lipid IVA + CMP (R05074, EC 2.4.99.13). Catalysed by 3-deoxy-D-manno-octulosonic-acid transferase: Veis_2558.
(9) KDO2-lipid IVA <=> Lauroyl-KDO2-lipid IV(A). Dodecanoyl-[acyl-carrier protein] + KDO2-lipid IVA <=> Lauroyl-KDO2-lipid IV(A) + Acyl-carrier protein (R05146, EC 2.3.1.241). Catalysed by Kdo2-lipid IVA lauroyltransferase/acyltransferase: Veis_4842, Veis_4843.
(10) Lauroyl-KDO2-lipid IV(A) <=> KDO2-lipid A. Reaction R05075. No gene is listed for this step.

[Reaction sequence 59 (genes listed for only part of it)]
(1) Acetyl-CoA <=> Pyruvate. Reaction R01196. No gene is listed for this step.
(2) Pyruvate <=> Phosphoenolpyruvate. ATP + Pyruvate + H2O <=> AMP + Phosphoenolpyruvate + Orthophosphate (R00199, EC 2.7.9.2). Catalysed by pyruvate, water dikinase: Veis_2050.
(3) Phosphoenolpyruvate <=> Oxaloacetate. Orthophosphate + Oxaloacetate <=> H2O + Phosphoenolpyruvate + CO2 (R00345, EC 4.1.1.31). Catalysed by phosphoenolpyruvate carboxylase: Veis_1041.
(4) Oxaloacetate <=> (S)-Malate. Reaction R00342 (Veis_4356), as in step 10 of reaction sequence 5.
(5) (S)-Malate <=> Fumarate. Reaction R01082 (Veis_3214, Veis_3057, Veis_3058, Veis_3215, Veis_4596), as in step 9 of reaction sequence 5.
(6) Fumarate <=> Succinate. Reaction R02164 (Veis_4352, Veis_4351, Veis_4354, Veis_4353, Veis_2512, Veis_2515, Veis_2514, Veis_2513), as in step 8 of reaction sequence 5.
(7) Succinate <=> Succinyl-CoA. Reaction R00405 (Veis_2729, Veis_2730), as in step 7 of reaction sequence 5.
(8) Succinyl-CoA <=> Succinate semialdehyde. Reaction R09280. No gene is listed for this step.
(9) Succinate semialdehyde <=> 4-Hydroxybutanoic acid. Reaction R09281. No gene is listed for this step.
(10) 4-Hydroxybutanoic acid <=> 4-Hydroxybutyryl-CoA. Reaction R09279. No gene is listed for this step.
(11) 4-Hydroxybutyryl-CoA <=> Crotonoyl-CoA. Reaction R10782. No gene is listed for this step.
(12) Crotonoyl-CoA <=> (S)-3-Hydroxybutanoyl-CoA. Reaction R03026 (Veis_0461, Veis_0224, Veis_3571, Veis_4457), as in step 26 of reaction sequence 2.
(13) (S)-3-Hydroxybutanoyl-CoA <=> Acetoacetyl-CoA. Reaction R01975 (Veis_4457, Veis_1792, Veis_4959), as in step 27 of reaction sequence 2.
(14) Acetoacetyl-CoA <=> Acetyl-CoA. Reaction R00238 (Veis_1331, Veis_1791, Veis_3818, Veis_4193, Veis_4458, Veis_4960), as in step 28 of reaction sequence 2.

[Reaction sequence 60 (genes listed for only part of it)]
(1) beta-D-Glucose 6-phosphate <=> D-Glucono-1,5-lactone 6-phosphate. beta-D-Glucose 6-phosphate + NADP+ <=> D-Glucono-1,5-lactone 6-phosphate + NADPH + H+ (R02736, EC 1.1.1.363, 1.1.1.49). Catalysed by glucose-6-phosphate 1-dehydrogenase: Veis_4223. Alternatively: beta-D-Glucose 6-phosphate + NAD+ <=> D-Glucono-1,5-lactone 6-phosphate + NADH + H+ (R10907, EC 1.1.1.363). Catalysed by glucose-6-phosphate 1-dehydrogenase: Veis_4223.
(2) D-Glucono-1,5-lactone 6-phosphate <=> 6-Phospho-D-gluconate. Reaction R02035. No gene is listed for this step.
(3) 6-Phospho-D-gluconate <=> D-Ribulose 5-phosphate. Reaction R01528 or R10221. No gene is listed for this step.
(4) D-Ribulose 5-phosphate <=> D-Xylulose 5-phosphate. Reaction R01529 (Veis_0587), as in step 4 of reaction sequence 29.
(5) From the product of step 3: D-Ribulose 5-phosphate <=> D-Ribose 5-phosphate. Reaction R01056 (Veis_1934, Veis_2042), as in step 5 of reaction sequence 29.
(6) D-Ribose 5-phosphate + D-Xylulose 5-phosphate <=> Sedoheptulose 7-phosphate + D-Glyceraldehyde 3-phosphate. Reaction R01641 (Veis_0192, Veis_0900, Veis_0901), as in step 3 of reaction sequence 29.
(7) Sedoheptulose 7-phosphate + D-Glyceraldehyde 3-phosphate <=> D-Erythrose 4-phosphate + D-Fructose 6-phosphate. Reaction R08575 (Veis_1779), as in step 2 of reaction sequence 29.
(8) D-Erythrose 4-phosphate + D-Xylulose 5-phosphate <=> D-Fructose 6-phosphate + D-Glyceraldehyde 3-phosphate. Reaction R01067 (Veis_0192, Veis_0900, Veis_0901), as in step 1 of reaction sequence 29.
(9) D-Fructose 6-phosphate <=> alpha-D-Glucose 6-phosphate. alpha-D-Glucose 6-phosphate <=> D-Fructose 6-phosphate (R13199, EC 5.3.1.9). Catalysed by glucose-6-phosphate isomerase: Veis_4222; glucose-6-phosphate isomerase, archaeal: Veis_2081.
(10) alpha-D-Glucose 6-phosphate <=> beta-D-Glucose 6-phosphate (R02739, EC 5.3.1.9). Catalysed by glucose-6-phosphate isomerase: Veis_4222; glucose-6-phosphate isomerase, archaeal: Veis_2081.

[Reaction sequence 61 (genes listed for only part of it)]
(1) L-Aspartate <=> 4-Phospho-L-aspartate. Reaction R00480 (Veis_4940), as in step 1 of reaction sequence 9.
(2) 4-Phospho-L-aspartate <=> L-Aspartate 4-semialdehyde. Reaction R02291 (Veis_4872), as in step 2 of reaction sequence 9.
(3) L-Aspartate 4-semialdehyde <=> L-Homoserine. Reaction R01773 (Veis_2663), as in step 3 of reaction sequence 23. Alternatively: Reaction R01775 (Veis_2663), as in step 3 of reaction sequence 23.
(4) L-Homoserine <=> O-Succinyl-L-homoserine. Succinyl-CoA + L-Homoserine <=> CoA + O-Succinyl-L-homoserine (R01777, EC 2.3.1.46). Catalysed by homoserine O-acetyltransferase/O-succinyltransferase: Veis_0147.
(5) O-Succinyl-L-homoserine <=> L-Cystathionine. Reaction R03260. No gene is listed for this step.
(6) From the product of step 3: L-Homoserine <=> O-Phospho-L-homoserine. Reaction R01771 (Veis_1843), as in step 4 of reaction sequence 23.
(7) O-Phospho-L-homoserine <=> L-Cystathionine. Reaction R13363. No gene is listed for this step.
(8) L-Cystathionine <=> L-Homocysteine. L-Cystathionine + H2O <=> L-Homocysteine + Ammonia + Pyruvate (R01286, EC 4.4.1.13). Catalysed by cysteine-S-conjugate beta-lyase: Veis_3409, Veis_3477, Veis_4134.
(9) L-Homocysteine <=> L-Methionine. 5-Methyltetrahydrofolate + L-Homocysteine <=> Tetrahydrofolate + L-Methionine (R00946, EC 2.1.1.13). Catalysed by 5-methyltetrahydrofolate--homocysteine methyltransferase: Veis_0014, Veis_1195. Alternatively: 5-Methyltetrahydropteroyltri-L-glutamate + L-Homocysteine <=> Tetrahydropteroyltri-L-glutamate + L-Methionine (R04405, EC 2.1.1.14). Catalysed by 5-methyltetrahydropteroyltriglutamate--homocysteine methyltransferase: Veis_4447.

[Reaction sequence 62 (genes listed for only part of it)]
(1) Malonyl-[acyl-carrier protein] <=> Malonyl-[acp] methyl ester. S-Adenosyl-L-methionine + Malonyl-[acyl-carrier protein] <=> S-Adenosyl-L-homocysteine + Malonyl-[acp] methyl ester (R09543, EC 2.1.1.197). Catalysed by malonyl-CoA O-methyltransferase: Veis_1187.
(2) Malonyl-[acp] methyl ester <=> 3-Ketoglutaryl-[acp] methyl ester. Malonyl-[acp] methyl ester + Malonyl-[acyl-carrier protein] <=> 3-Ketoglutaryl-[acp] methyl ester + CO2 + Acyl-carrier protein (R10115, EC 2.3.1.179, 2.3.1.41). Catalysed by 3-oxoacyl-[acyl-carrier-protein] synthase I: Veis_2160; 3-oxoacyl-[acyl-carrier-protein] synthase II: Veis_3248.
(3) 3-Ketoglutaryl-[acp] methyl ester <=> 3-Hydroxyglutaryl-[acp] methyl ester. 3-Ketoglutaryl-[acp] methyl ester + NADPH + H+ <=> 3-Hydroxyglutaryl-[acp] methyl ester + NADP+ (R10116, EC 1.1.1.100). Catalysed by 3-oxoacyl-[acyl-carrier protein] reductase: Veis_0666, Veis_0957, Veis_0996, Veis_1543, Veis_1551, Veis_1882, Veis_2183, Veis_2187, Veis_2673, Veis_2876, Veis_3005, Veis_3250, Veis_3556, Veis_4114.
(4) 3-Hydroxyglutaryl-[acp] methyl ester <=> Enoylglutaryl-[acp] methyl ester. 3-Hydroxyglutaryl-[acp] methyl ester <=> Enoylglutaryl-[acp] methyl ester + H2O (R10117, EC 4.2.1.59). Catalysed by 3-hydroxyacyl-[acyl-carrier-protein] dehydratase: Veis_1449.
(5) Enoylglutaryl-[acp] methyl ester <=> Glutaryl-[acp] methyl ester. Enoylglutaryl-[acp] methyl ester + NADPH + H+ <=> Glutaryl-[acp] methyl ester + NADP+ (R10118, EC 1.3.1.10). Catalysed by enoyl-[acyl-carrier protein] reductase I: Veis_3815.
(6) Glutaryl-[acp] methyl ester <=> 3-Ketopimeloyl-[acp] methyl ester. Glutaryl-[acp] methyl ester + Malonyl-[acyl-carrier protein] <=> 3-Ketopimeloyl-[acp] methyl ester + CO2 + Acyl-carrier protein (R10119, EC 2.3.1.179, 2.3.1.41). Catalysed by 3-oxoacyl-[acyl-carrier-protein] synthase I: Veis_2160; 3-oxoacyl-[acyl-carrier-protein] synthase II: Veis_3248.
(7) 3-Ketopimeloyl-[acp] methyl ester <=> 3-Hydroxypimeloyl-[acp] methyl ester. 3-Ketopimeloyl-[acp] methyl ester + NADPH + H+ <=> 3-Hydroxypimeloyl-[acp] methyl ester + NADP+ (R10120, EC 1.1.1.100). Catalysed by 3-oxoacyl-[acyl-carrier protein] reductase: Veis_0666, Veis_0957, Veis_0996, Veis_1543, Veis_1551, Veis_1882, Veis_2183, Veis_2187, Veis_2673, Veis_2876, Veis_3005, Veis_3250, Veis_3556, Veis_4114.
(8) 3-Hydroxypimeloyl-[acp] methyl ester <=> Enoylpimeloyl-[acp] methyl ester. 3-Hydroxypimeloyl-[acp] methyl ester <=> Enoylpimeloyl-[acp] methyl ester + H2O (R10121, EC 4.2.1.59). Catalysed by 3-hydroxyacyl-[acyl-carrier-protein] dehydratase: Veis_1449.
(9) Enoylpimeloyl-[acp] methyl ester <=> Pimeloyl-[acyl-carrier protein] methyl ester. Enoylpimeloyl-[acp] methyl ester + NADPH + H+ <=> Pimeloyl-[acyl-carrier protein] methyl ester + NADP+ (R10122, EC 1.3.1.10). Catalysed by enoyl-[acyl-carrier protein] reductase I: Veis_3815.
(10) Pimeloyl-[acyl-carrier protein] methyl ester <=> Pimeloyl-[acyl-carrier protein]. Reaction R09725. No gene is listed for this step.

[Reaction sequence 63 (genes listed for only part of it)]
(1) D-Glyceraldehyde 3-phosphate + Pyruvate <=> 1-Deoxy-D-xylulose 5-phosphate. Pyruvate + D-Glyceraldehyde 3-phosphate <=> 1-Deoxy-D-xylulose 5-phosphate + CO2 (R05636, EC 2.2.1.7). Catalysed by 1-deoxy-D-xylulose-5-phosphate synthase: Veis_3283.
(2) 1-Deoxy-D-xylulose 5-phosphate <=> 2-C-Methyl-D-erythritol 4-phosphate. 2-C-Methyl-D-erythritol 4-phosphate + NADP+ <=> 1-Deoxy-D-xylulose 5-phosphate + NADPH + H+ (R05688, EC 1.1.1.267). Catalysed by 1-deoxy-D-xylulose-5-phosphate reductoisomerase: Veis_1444.
(3) 2-C-Methyl-D-erythritol 4-phosphate <=> 4-(Cytidine 5'-diphospho)-2-C-methyl-D-erythritol. 2-C-Methyl-D-erythritol 4-phosphate + CTP <=> 4-(Cytidine 5'-diphospho)-2-C-methyl-D-erythritol + Diphosphate (R05633, EC 2.7.7.60). Catalysed by 2-C-methyl-D-erythritol 4-phosphate cytidylyltransferase: Veis_4360.
(4) 4-(Cytidine 5'-diphospho)-2-C-methyl-D-erythritol <=> 2-Phospho-4-(cytidine 5'-diphospho)-2-C-methyl-D-erythritol. 4-(Cytidine 5'-diphospho)-2-C-methyl-D-erythritol + ATP <=> 2-Phospho-4-(cytidine 5'-diphospho)-2-C-methyl-D-erythritol + ADP (R05634, EC 2.7.1.148). Catalysed by 4-diphosphocytidyl-2-C-methyl-D-erythritol kinase: Veis_0952.
(5) 2-Phospho-4-(cytidine 5'-diphospho)-2-C-methyl-D-erythritol <=> 2-C-Methyl-D-erythritol 2,4-cyclodiphosphate. 2-Phospho-4-(cytidine 5'-diphospho)-2-C-methyl-D-erythritol <=> 2-C-Methyl-D-erythritol 2,4-cyclodiphosphate + CMP (R05637, EC 4.6.1.12). Catalysed by 2-C-methyl-D-erythritol 2,4-cyclodiphosphate synthase: Veis_4361.
(6) 2-C-Methyl-D-erythritol 2,4-cyclodiphosphate <=> 1-Hydroxy-2-methyl-2-butenyl 4-diphosphate. 2-C-Methyl-D-erythritol 2,4-cyclodiphosphate + 2 Reduced ferredoxin <=> 1-Hydroxy-2-methyl-2-butenyl 4-diphosphate + H2O + 2 Oxidized ferredoxin (R08689, EC 1.17.7.1). Catalysed by (E)-4-hydroxy-3-methylbut-2-enyl-diphosphate synthase: Veis_0080. Alternatively: 1-Hydroxy-2-methyl-2-butenyl 4-diphosphate + H2O + Oxidized flavodoxin <=> 2-C-Methyl-D-erythritol 2,4-cyclodiphosphate + Reduced flavodoxin (R10859, EC 1.17.7.3). Catalysed by (E)-4-hydroxy-3-methylbut-2-enyl-diphosphate synthase: Veis_0080.
(7) 1-Hydroxy-2-methyl-2-butenyl 4-diphosphate <=> Isopentenyl diphosphate. 1-Hydroxy-2-methyl-2-butenyl 4-diphosphate + 2 Reduced ferredoxin + 2 H+ <=> Isopentenyl diphosphate + 2 Oxidized ferredoxin + H2O (R05884, EC 1.17.7.4). Catalysed by 4-hydroxy-3-methylbut-2-en-1-yl diphosphate reductase: Veis_1652.
(8) Isopentenyl diphosphate <=> Dimethylallyl diphosphate. Reaction R01123. No gene is listed for this step.

[Reaction sequence 64 (genes listed for only part of it)]
(1) Phenylacetic acid <=> Phenylacetyl-CoA. ATP + Phenylacetic acid + CoA <=> AMP + Diphosphate + Phenylacetyl-CoA (R02539, EC 6.2.1.30). Catalysed by phenylacetate-CoA ligase: Veis_3944.
(2) Phenylacetyl-CoA <=> 2-(1,2-Epoxy-1,2-dihydrophenyl)acetyl-CoA. Phenylacetyl-CoA + Oxygen + NADPH + H+ <=> 2-(1,2-Epoxy-1,2-dihydrophenyl)acetyl-CoA + H2O + NADP+ (R09838, EC 1.14.13.149). Catalysed by ring-1,2-phenylacetyl-CoA epoxidase subunit PaaA: Veis_3945; ring-1,2-phenylacetyl-CoA epoxidase subunit PaaB: Veis_3946; ring-1,2-phenylacetyl-CoA epoxidase subunit PaaC: Veis_3947; ring-1,2-phenylacetyl-CoA epoxidase subunit PaaD: Veis_3948; ring-1,2-phenylacetyl-CoA epoxidase subunit PaaE: Veis_3949.
(3) 2-(1,2-Epoxy-1,2-dihydrophenyl)acetyl-CoA <=> 2-Oxepin-2(3H)-ylideneacetyl-CoA (R09837, EC 5.3.3.18). Catalysed by 2-(1,2-epoxy-1,2-dihydrophenyl)acetyl-CoA isomerase: Veis_0236, Veis_3942.
(4) 2-Oxepin-2(3H)-ylideneacetyl-CoA <=> 3-Oxo-5,6-dehydrosuberyl-CoA semialdehyde. Reaction R09836. No gene is listed for this step.
(5) 3-Oxo-5,6-dehydrosuberyl-CoA semialdehyde <=> 3-Oxo-5,6-dehydrosuberyl-CoA. Reaction R09820. No gene is listed for this step.
(6) 3-Oxo-5,6-dehydrosuberyl-CoA <=> 5-Carboxy-2-pentenoyl-CoA. 3-Oxo-5,6-dehydrosuberyl-CoA + CoA <=> 5-Carboxy-2-pentenoyl-CoA + Acetyl-CoA (R09839, EC 2.3.1.223). Catalysed by 2-(1,2-epoxy-1,2-dihydrophenyl)acetyl-CoA isomerase: Veis_0236, Veis_3942.
(7) 5-Carboxy-2-pentenoyl-CoA <=> (3S)-3-Hydroxyadipyl-CoA. 5-Carboxy-2-pentenoyl-CoA + H2O <=> (3S)-3-Hydroxyadipyl-CoA (R06942, EC 4.2.1.17). Catalysed by enoyl-CoA hydratase: Veis_0461; 3-hydroxyacyl-CoA dehydrogenase / enoyl-CoA hydratase / 3-hydroxybutyryl-CoA epimerase: Veis_4457.
(8) (3S)-3-Hydroxyadipyl-CoA <=> 3-Oxoadipyl-CoA. (3S)-3-Hydroxyadipyl-CoA + NAD+ <=> 3-Oxoadipyl-CoA + NADH + H+ (R06941, EC 1.1.1.157, 1.1.1.35). Catalysed by 3-hydroxybutyryl-CoA dehydrogenase: Veis_1285; 3-hydroxyacyl-CoA dehydrogenase / enoyl-CoA hydratase / 3-hydroxybutyryl-CoA epimerase: Veis_4457.
(9) 3-Oxoadipyl-CoA <=> Succinyl-CoA. Succinyl-CoA + Acetyl-CoA <=> CoA + 3-Oxoadipyl-CoA (R00829, EC 2.3.1.16). Catalysed by acetyl-CoA acyltransferase: Veis_1791, Veis_4193, Veis_4960.

[Reaction sequence 65 (genes listed for only part of it)]
(1) Glycine <=> L-Serine. Reaction R00945 (Veis_4246), as in step 4 of reaction sequence 15.
(2) L-Serine <=> Hydroxypyruvate. Reaction R00588. No gene is listed for this step.
(3) Hydroxypyruvate <=> D-Glycerate. D-Glycerate + NAD+ <=> Hydroxypyruvate + NADH + H+ (R01388, EC 1.1.1.81). Catalysed by glyoxylate/hydroxypyruvate/2-ketogluconate reductase: Veis_2069; glyoxylate/hydroxypyruvate reductase: Veis_0512.
(4) D-Glycerate <=> 2-Phospho-D-glycerate. D-Glycerate + ATP <=> 2-Phospho-D-glycerate + ADP (R08572, EC 2.7.1.165). Catalysed by glycerate 2-kinase: Veis_0928.
(5) 2-Phospho-D-glycerate <=> Phosphoenolpyruvate. Reaction R00658 (Veis_2650, Veis_2870), as in step 5 of reaction sequence 22.
(6) Phosphoenolpyruvate <=> Oxaloacetate. Reaction R00345 (Veis_1041), as in step 3 of reaction sequence 59.
(7) Oxaloacetate <=> (S)-Malate. Reaction R00342 (Veis_4356), as in step 10 of reaction sequence 5.
(8) (S)-Malate <=> L-Malyl-CoA. Reaction R01256. No gene is listed for this step.
(9) L-Malyl-CoA <=> Glyoxylate. Reaction R00473. No gene is listed for this step.
(10) Glyoxylate <=> Glycine. Reaction R00588. No gene is listed for this step.

[Reaction sequence 66]
(1) L-Glutamine <=> Carbamoyl phosphate. 2 ATP + L-Glutamine + HCO3- + H2O <=> 2 ADP + Orthophosphate + L-Glutamate + Carbamoyl phosphate (R00575, EC 6.3.5.5). Catalysed by carbamoyl-phosphate synthase large subunit: Veis_1147; carbamoyl-phosphate synthase small subunit: Veis_1148.
(2) Carbamoyl phosphate <=> N-Carbamoyl-L-aspartate. Carbamoyl phosphate + L-Aspartate <=> Orthophosphate + N-Carbamoyl-L-aspartate (R01397, EC 2.1.3.2). Catalysed by aspartate carbamoyltransferase catalytic subunit: Veis_1514.
(3) N-Carbamoyl-L-aspartate <=> (S)-Dihydroorotate. (S)-Dihydroorotate + H2O <=> N-Carbamoyl-L-aspartate (R01993, EC 3.5.2.3). Catalysed by dihydroorotase: Veis_1215, Veis_1513.
(4) (S)-Dihydroorotate <=> Orotate. (S)-Dihydroorotate + Quinone <=> Orotate + Hydroquinone (R01868, EC 1.3.5.2). Catalysed by dihydroorotate dehydrogenase: Veis_1935.
(5) Orotate + 5-Phospho-alpha-D-ribose 1-diphosphate <=> Orotidine 5'-phosphate. Orotidine 5'-phosphate + Diphosphate <=> Orotate + 5-Phospho-alpha-D-ribose 1-diphosphate (R01870, EC 2.4.2.10). Catalysed by orotate phosphoribosyltransferase: Veis_1618.
(6) Orotidine 5'-phosphate <=> UMP. Orotidine 5'-phosphate <=> UMP + CO2 (R00965, EC 4.1.1.23). Catalysed by orotidine-5'-phosphate decarboxylase: Veis_1075.

[Reaction sequence 67 (genes listed for only part of it)]
(1) L-Leucine <=> 4-Methyl-2-oxopentanoate. L-Leucine + 2-Oxoglutarate <=> 4-Methyl-2-oxopentanoate + L-Glutamate (R01090, EC 2.6.1.42). Catalysed by branched-chain amino acid aminotransferase: Veis_2475.
(2) 4-Methyl-2-oxopentanoate + Enzyme N6-(lipoyl)lysine => [Dihydrolipoyllysine-residue (2-methylpropanoyl)transferase] S-(3-methylbutanoyl)dihydrolipoyllysine. Reaction R07601 then R07602. No gene is listed for this step.
(3) [Dihydrolipoyllysine-residue (2-methylpropanoyl)transferase] S-(3-methylbutanoyl)dihydrolipoyllysine <=> 3-Methylbutanoyl-CoA + Enzyme N6-(dihydrolipoyl)lysine. Reaction R04097. No gene is listed for this step.
(4) Enzyme N6-(dihydrolipoyl)lysine <=> Enzyme N6-(lipoyl)lysine. Reaction R07618 (Veis_1917, Veis_3977), as in step 6 of reaction sequence 5.
(5) From the product of step 3: 3-Methylbutanoyl-CoA <=> 3-Methylcrotonyl-CoA. 3-Methylbutanoyl-CoA + FAD <=> 3-Methylcrotonyl-CoA + FADH2 (R04095, EC 1.3.8.4, 1.3.8.7). Catalysed by acyl-CoA dehydrogenase: Veis_0496, Veis_1133, Veis_1134, Veis_1197, Veis_2210, Veis_2503, Veis_4039, Veis_4306, Veis_4806; isovaleryl-CoA dehydrogenase: Veis_1333.
(6) 3-Methylcrotonyl-CoA <=> 3-Methylglutaconyl-CoA. ATP + 3-Methylcrotonyl-CoA + HCO3- <=> ADP + Orthophosphate + 3-Methylglutaconyl-CoA (R04138, EC 6.4.1.4). Catalysed by 3-methylcrotonyl-CoA carboxylase alpha subunit: Veis_0847; 3-methylcrotonyl-CoA carboxylase beta subunit: Veis_4244.
(7) 3-Methylglutaconyl-CoA <=> (S)-3-Hydroxy-3-methylglutaryl-CoA. (S)-3-Hydroxy-3-methylglutaryl-CoA <=> 3-Methylglutaconyl-CoA + H2O (R02085, EC 4.2.1.18). Catalysed by methylglutaconyl-CoA hydratase: Veis_1346.

The pathway described above: Metabolic pathways - Verminephrobacter eiseniae
KEGG pathway vei01100
